One subsystem of tarmodelcandida (hongzhonglu/AlphaGEM), a genome-scale metabolic model of an organism or community that the file does not name: 8 reactions.

1. 1-phosphatidyl-1D-myo-inositol 3,5-bisphosphate (1-16:0, 2-16:1) transport, vacuolar membrane-cell envelope
   1-phosphatidyl-1D-myo-inositol 3,5-bisphosphate (1-16:0, 2-16:1) [vm] ⇌ 1-phosphatidyl-1D-myo-inositol 3,5-bisphosphate (1-16:0, 2-16:1) [ce]

2. 1-phosphatidyl-1D-myo-inositol 3,5-bisphosphate (1-16:1, 2-16:1) transport, vacuolar membrane-cell envelope
   1-phosphatidyl-1D-myo-inositol 3,5-bisphosphate (1-16:1, 2-16:1) [vm] ⇌ 1-phosphatidyl-1D-myo-inositol 3,5-bisphosphate (1-16:1, 2-16:1) [ce]

3. 1-phosphatidyl-1D-myo-inositol 3,5-bisphosphate (1-18:0, 2-16:1) transport, vacuolar membrane-cell envelope
   1-phosphatidyl-1D-myo-inositol 3,5-bisphosphate (1-18:0, 2-16:1) [vm] ⇌ 1-phosphatidyl-1D-myo-inositol 3,5-bisphosphate (1-18:0, 2-16:1) [ce]

4. 1-phosphatidyl-1D-myo-inositol 3,5-bisphosphate (1-18:1, 2-16:1) transport, vacuolar membrane-cell envelope
   1-phosphatidyl-1D-myo-inositol 3,5-bisphosphate (1-18:1, 2-16:1) [vm] ⇌ 1-phosphatidyl-1D-myo-inositol 3,5-bisphosphate (1-18:1, 2-16:1) [ce]

5. 1-phosphatidyl-1D-myo-inositol 3,5-bisphosphate (1-16:0, 2-18:1) transport, vacuolar membrane-cell envelope
   1-phosphatidyl-1D-myo-inositol 3,5-bisphosphate (1-16:0, 2-18:1) [vm] ⇌ 1-phosphatidyl-1D-myo-inositol 3,5-bisphosphate (1-16:0, 2-18:1) [ce]

6. 1-phosphatidyl-1D-myo-inositol 3,5-bisphosphate (1-16:1, 2-18:1) transport, vacuolar membrane-cell envelope
   1-phosphatidyl-1D-myo-inositol 3,5-bisphosphate (1-16:1, 2-18:1) [vm] ⇌ 1-phosphatidyl-1D-myo-inositol 3,5-bisphosphate (1-16:1, 2-18:1) [ce]

7. 1-phosphatidyl-1D-myo-inositol 3,5-bisphosphate (1-18:0, 2-18:1) transport, vacuolar membrane-cell envelope
   1-phosphatidyl-1D-myo-inositol 3,5-bisphosphate (1-18:0, 2-18:1) [vm] ⇌ 1-phosphatidyl-1D-myo-inositol 3,5-bisphosphate (1-18:0, 2-18:1) [ce]

8. 1-phosphatidyl-1D-myo-inositol 3,5-bisphosphate (1-18:1, 2-18:1) transport, vacuolar membrane-cell envelope
   1-phosphatidyl-1D-myo-inositol 3,5-bisphosphate (1-18:1, 2-18:1) [vm] ⇌ 1-phosphatidyl-1D-myo-inositol 3,5-bisphosphate (1-18:1, 2-18:1) [ce]

Subsystem: Transport [vm, ce]